One subsystem of Bacillus subtilis subsp. subtilis str. 168_GCF_000009045.1.seed (wupeng1998/PEAR), a genome-scale metabolic model of Bacillus subtilis subsp. subtilis str. 168: 3 reactions.
The model file names no subsystems; reactions are grouped by the subsystem or pathway that their identifiers have in BiGG, VMH, KEGG or MetaCyc, so a group may be only a fragment of its pathway.

- L-Threonine -> 2-Aminobut-2-enoate + H2O in the cytosol. rxn45899_c0, no gene assigned.
- 2-Aminobut-2-enoate -> 2-iminiobutanoate in the cytosol. rxn47659_c0, no gene assigned.
- H2O + 2-iminiobutanoate -> NH3 + 2-Oxobutyrate in the cytosol. rxn43798_c0 (EC 3.5.99.10), no gene assigned.

Subsystem: superpathway of branched chain amino acid biosynthesis